One subsystem of SRR9274953.asm1 (Gibbons-Lab/2021_microbiome_course_data), a genome-scale metabolic model of an organism or community that the file does not name: 10 reactions and 13 genes.
The model file names no subsystems; reactions are grouped by the subsystem or pathway that their identifiers have in BiGG, VMH, KEGG or MetaCyc, so a group may be only a fragment of its pathway.

1. (S)-alpha-hydroxyglutarate dehydrogenase, EC 1.1.1.272, 1.1.1.399
   (S)-2-Hydroxyglutarate + Nicotinamide adenine dinucleotide ⇌ 2-Oxoglutarate + H+ + Nicotinamide adenine dinucleotide - reduced  (cytosol)
   Genes: k141_220_22
   MetaNetX MNXR95630

2. Glycerate kinase, EC 2.7.1.165, 2.7.1.31
   ATP + (R)-Glycerate → D-Glycerate 2-phosphate + ADP + H+  (cytosol)
   Genes: k141_609_46
   Rhea 27377, 27378; KEGG R08572; MetaNetX MNXR100329

3. Homoserine dehydrogenase  NADH   irreversible, EC 1.1.1.3
   L-Aspartate 4-semialdehyde + H+ + Nicotinamide adenine dinucleotide - reduced → L-Homoserine + Nicotinamide adenine dinucleotide  (cytosol)
   Genes: k141_930_29
   Rhea 15757, 15758; KEGG R01773; MetaNetX MNXR100735

4. Phosphoglycerate dehydrogenase, EC 1.1.1.95
   3-Phospho-D-glycerate + Nicotinamide adenine dinucleotide → 3-Phosphohydroxypyruvate + H+ + Nicotinamide adenine dinucleotide - reduced  (cytosol)
   Genes: k141_220_22 or k141_855_99 or k141_935_47 or (k141_220_22 and k141_935_47)
   Rhea 12641, 12642; KEGG R01513; MetaNetX MNXR102527

5. Phosphoserine transaminase, EC 2.6.1.52
   3-Phosphohydroxypyruvate + L-Glutamate → 2-Oxoglutarate + O-Phospho-L-serine  (cytosol)
   Genes: k141_298_29
   Rhea 14329, 14330; KEGG R04173; MetaNetX MNXR103225

6. Phosphoserine phosphatase (L-serine), EC 3.1.3.3
   H2O + O-Phospho-L-serine → Phosphate + L-Serine  (cytosol)
   Genes: k141_427_28 or k141_855_41 or (k141_1125_74 and k141_855_41)
   Rhea 21208, 21209; KEGG R00582; MetaNetX MNXR103260

7. Glycine hydroxymethyltransferase, reversible, EC 2.1.2.1
   L-Serine + 5,6,7,8-Tetrahydrofolate ⇌ Glycine + H2O + 5,10-Methylenetetrahydrofolate  (cytosol)
   Genes: k141_473_58
   Rhea 15481, 15482; KEGG R00945; MetaNetX MNXR100142

8. L-serine deaminase, EC 4.3.1.15, 4.3.1.17, 4.3.1.19
   L-Serine → Ammonium + Pyruvate  (cytosol)
   Genes: k141_123_33 or k141_473_41
   Rhea 19169, 19170; KEGG R00220, R00223; MetaNetX MNXR104339

9. D-serine deaminase, EC 4.3.1.18
   D-Serine → Ammonium + Pyruvate  (cytosol)
   Genes: k141_473_41
   Rhea 13977, 13978; KEGG R00221; MetaNetX MNXR104338

10. L-threonine dehydrogenase, EC 1.1.1.103
   Nicotinamide adenine dinucleotide + L-Threonine → L-2-Amino-3-oxobutanoate + H+ + Nicotinamide adenine dinucleotide - reduced  (cytosol)
   Genes: k141_298_44
   Rhea 13161, 13162; KEGG R01465; MetaNetX MNXR103402

Genes: k141_220_22, k141_473_58, k141_609_46, k141_930_29, k141_855_99, k141_935_47, k141_298_29, k141_427_28, k141_855_41, k141_1125_74, k141_473_41, k141_123_33, k141_298_44

Subsystem: Glycine and Serine Metabolism